phaeogem Ectocarpus sp3 FEMALE, a genome-scale metabolic model of Ectocarpus: subsystems with one or two reactions (part 9 of 11)

- a menaquinone + sn-glycerol 3-phosphate -> a menaquinol + glycerone phosphate in the cytosol. RXN-15740, encoded by (Ecto_sp3_F_contig12325_1860_1) or (Ecto_sp3_F_contig57_13544_1) or (Ecto_sp3_F_contig5909_13844_1) or (Ecto_sp3_F_contig2609_7852_1).
Subsystem: glycerol-3-phosphate to hydrogen peroxide electron transport

- a menaquinone + sn-glycerol 3-phosphate -> a menaquinol + glycerone phosphate in the cytosol. RXN-15740, encoded by (Ecto_sp3_F_contig12325_1860_1) or (Ecto_sp3_F_contig57_13544_1) or (Ecto_sp3_F_contig5909_13844_1) or (Ecto_sp3_F_contig2609_7852_1).
Subsystem: nitrate reduction IX (dissimilatory)

- a reduced cytochrome c551 + 2 H+ + nitrite <-> an oxidized cytochrome c551 + nitric oxide + H2O in the extracellular. nitrite reductase (NO-forming), encoded by (Ecto_sp3_F_contig9739_17806_1) or (Ecto_sp3_F_contig7478_15621_1) or (Ecto_sp3_F_contig22559_6812_1) or (Ecto_sp3_F_contig4678_11943_1) or (Ecto_sp3_F_contig4678_11943_1 and Ecto_sp3_F_contig33761_9645_1).
Subsystem: nitrate reduction I (denitrification)

- a linear malto-oligosaccharide + H2O -> β-maltose in the cytosol. RXN-15909, encoded by (Ecto_sp3_F_contig7058_15155_1) or (Ecto_sp3_F_contig4008_10797_1) or (Ecto_sp3_F_contig12196_1769_1) or (Ecto_sp3_F_contig7058_15155_1 and Ecto_sp3_F_contig12196_1769_1).
- maltose + H2O -> 2 D-glucopyranose in the cytosol. alpha-D-Glucoside glucohydrolase, encoded by (Ecto_sp3_F_contig214_6429_1) or (Ecto_sp3_F_contig31975_9282_1) or (Ecto_sp3_F_contig13826_2824_1) or (Ecto_sp3_F_contig2575_7743_1).
Subsystem: starch degradation I

- 1-[18-hydroxyoeoyl]-2-[18-hydroxy-lioleoyl]-sn-glycerol 3-phosphate + H2O -> 1-[18-hydroxyoeoyl]-2-[18-hydroxy-linoleoyl]-sn-glycerol + phosphate in the cytosol. RXN-16121, encoded by (Ecto_sp3_F_contig16856_4547_1) or (Ecto_sp3_F_contig5771_13654_1) or (Ecto_sp3_F_contig17411_4803_1) or (Ecto_sp3_F_contig15307_3705_1 and Ecto_sp3_F_contig6879_14962_1) or (Ecto_sp3_F_contig6718_14794_1) or (Ecto_sp3_F_contig18191_5171_1).
Subsystem: stigma estolide biosynthesis

- cholesterol + dioxygen + NAD(P)H + H+ -> 7-dehydrocholesterol + NAD(P)+ + 2 H2O in the cytosol. RXN-16379, encoded by Ecto_sp3_F_contig38311_10494_1.
Subsystem: ecdysone and 20-hydroxyecdysone biosynthesis

- ω-saturated C55 dolichol phosphate + GDP-α-D-mannose -> β-D-mannosyl-(C55 ω-saturated dolichyl phosphate) + GDP in the cytosol. RXN-16602, encoded by Ecto_sp3_F_contig3100_9052_1.
Subsystem: protein N-glycosylation (Haloferax volcanii)

- an L-cysteinyl-[tRNACys] + H2O -> L-cysteine + a tRNACys + H+ in the cytosol. RXN-16637, encoded by (Ecto_sp3_F_contig4599_11793_1) or (Ecto_sp3_F_contig11739_1448_1) or (Ecto_sp3_F_contig4444_11532_1) or (Ecto_sp3_F_contig13805_2811_1 and Ecto_sp3_F_contig17650_4913_1) or (Ecto_sp3_F_contig13805_2811_1 and Ecto_sp3_F_contig17650_4913_1 and Ecto_sp3_F_contig43879_11440_1) or (Ecto_sp3_F_contig5504_13249_1) or (Ecto_sp3_F_contig5155_12730_1) or (Ecto_sp3_F_contig17650_4913_1).
Subsystem: L-cysteine biosynthesis II (tRNA-dependent)

- a [3-mercaptopyruvate sulfurtransferase]-S-sulfanyl-L-cysteine + a 5-taurinomethyluridine in tRNA + ATP + a reduced two electron carrier -> a 5-taurinomethyl-2-thiouridine in tRNA + a [3-mercaptopyruvate sulfurtransferase]-L-cysteine + AMP + diphosphate + an oxidized electron carrier + H+ in the cytosol. RXN-16821, encoded by (Ecto_sp3_F_contig174_4791_1) or (Ecto_sp3_F_contig2729_8150_1).
Subsystem: tRNA-uridine 2-thiolation (mammalian mitochondria)

- geranyl diphosphate + H2O -> geranyl monophosphate + phosphate + H+ in the cytosol. RXN-17104, encoded by Ecto_sp3_F_contig30759_9009_1.
Subsystem: geraniol biosynthesis (cytosol)

- H2O + epoxypheophorbide a -> red chlorophyll catabolite in the cytosol. RXN-17253, no gene assigned.
Subsystem: chlorophyll a degradation II

- H2O + epoxypheophorbide a -> red chlorophyll catabolite in the cytosol. RXN-17253, no gene assigned.
Subsystem: chlorophyll a degradation I

- bacteriochlorophyllide b + geranylgeranyl diphosphate + H+ -> geranylgeranyl bacteriochlorophyllide b + diphosphate in the cytosol. RXN-17480, encoded by Ecto_sp3_F_contig3203_9296_1.
Subsystem: bacteriochlorophyll b biosynthesis

- protoheme + 3 dioxygen + 6 a reduced ferredoxin [iron-sulfur] cluster + 8 H+ -> (Z,Z)-biliverdin-IX α + Fe2+ + carbon monoxide + 6 an oxidized ferredoxin [iron-sulfur] cluster + 3 H2O in the cytosol. RXN-17523, encoded by Ecto_sp3_F_contig1017_251_1.
Subsystem: heme degradation II

- protoheme + 3 dioxygen + 6 a reduced ferredoxin [iron-sulfur] cluster + 8 H+ -> (Z,Z)-biliverdin-IX α + Fe2+ + carbon monoxide + 6 an oxidized ferredoxin [iron-sulfur] cluster + 3 H2O in the cytosol. RXN-17523, encoded by Ecto_sp3_F_contig1017_251_1.
Subsystem: phytochromobilin biosynthesis

- protoheme + 3 dioxygen + 6 a reduced ferredoxin [iron-sulfur] cluster + 8 H+ -> (Z,Z)-biliverdin-IX α + Fe2+ + carbon monoxide + 6 an oxidized ferredoxin [iron-sulfur] cluster + 3 H2O in the cytosol. RXN-17523, encoded by Ecto_sp3_F_contig1017_251_1.
Subsystem: phycocyanobilin biosynthesis

- protoheme + 3 dioxygen + 6 a reduced ferredoxin [iron-sulfur] cluster + 8 H+ -> (Z,Z)-biliverdin-IX α + Fe2+ + carbon monoxide + 6 an oxidized ferredoxin [iron-sulfur] cluster + 3 H2O in the cytosol. RXN-17523, encoded by Ecto_sp3_F_contig1017_251_1.
Subsystem: phycoviolobilin biosynthesis

- protoheme + 3 dioxygen + 6 a reduced ferredoxin [iron-sulfur] cluster + 8 H+ -> (Z,Z)-biliverdin-IX α + Fe2+ + carbon monoxide + 6 an oxidized ferredoxin [iron-sulfur] cluster + 3 H2O in the cytosol. RXN-17523, encoded by Ecto_sp3_F_contig1017_251_1.
Subsystem: phycoerythrobilin biosynthesis II

- 1,1-dihydroxypropan-2-one -> methylglyoxal + H2O in the cytosol. RXN-17626, no gene assigned.
Subsystem: acetone degradation I (to methylglyoxal)

- glyphosate + dioxygen + H2O -> (aminomethyl)phosphonate + glyoxylate + hydrogen peroxide in the cytosol. RXN-17951, encoded by Ecto_sp3_F_contig2894_8575_1.
Subsystem: glyphosate degradation II

- ATP + 3-methylbutanoate + CoA -> diphosphate + AMP + 3-methylbutanoyl-CoA in the cytosol. RXN-18446, encoded by Ecto_sp3_F_contig4265_11231_1.
Subsystem: lupulone and humulone biosynthesis

- ATP + isobutanoate + CoA -> diphosphate + AMP + isobutanoyl-CoA in the cytosol. RXN-18447, encoded by Ecto_sp3_F_contig4265_11231_1.
Subsystem: colupulone and cohumulone biosynthesis

- ATP + 2-methylbutanoate + CoA -> diphosphate + AMP + (2S)-2-methylbutanoyl-CoA in the cytosol. RXN-18448, encoded by Ecto_sp3_F_contig4265_11231_1.
Subsystem: adlupulone and adhumulone biosynthesis

- a ubiquinol [cytosol] + 2 an oxidized [NapC protein] [extracellular] -> 2 a reduced [NapC protein] [extracellular] + a ubiquinone [cytosol] + 2 H+ [extracellular]. 1.10.2.2-RXN, encoded by (Ecto_sp3_F_contig60_13957_1) or (Ecto_sp3_F_contig4529_11685_1) or (Ecto_sp3_F_contig5714_13566_1) or (Ecto_sp3_F_contig3232_9358_1) or (Ecto_sp3_F_contig17619_4900_1) or (Ecto_sp3_F_contig72_15312_1).
- a ubiquinone + sn-glycerol 3-phosphate -> a ubiquinol + glycerone phosphate in the cytosol. sn-glycerol 3-phosphate:ubiquinone oxidoreductase, encoded by (Ecto_sp3_F_contig5909_13844_1) or (Ecto_sp3_F_contig12325_1860_1) or (Ecto_sp3_F_contig2609_7852_1) or (Ecto_sp3_F_contig57_13544_1).
Subsystem: nitrate reduction X (dissimilatory, periplasmic)

- D-erythronate + NAD+ -> 2-dehydro-D-erythronate + NADH + H+ in the cytosol. RXN-18591, encoded by Ecto_sp3_F_contig6440_14506_1.
Subsystem: D-erythronate degradation II

- a menaquinol [cytosol] + 2 an oxidized [NrfB protein] [extracellular] -> a menaquinone [cytosol] + 2 a reduced [NrfB protein] [extracellular] + 2 H+ [extracellular]. menaquinol-cytochrome c reductase, encoded by (Ecto_sp3_F_contig4529_11685_1) or (Ecto_sp3_F_contig5714_13566_1) or (Ecto_sp3_F_contig60_13957_1) or (Ecto_sp3_F_contig3232_9358_1) or (Ecto_sp3_F_contig17619_4900_1) or (Ecto_sp3_F_contig72_15312_1).
Subsystem: formate to nitrite electron transfer

- a thiocarboxylated [SAMP] C-terminal glycine + a uridine34 in tRNA + ATP + H2O -> a [SAMP] C-terminal glycine + a 2-thiouridine34 in tRNA + AMP + diphosphate + 2 H+ in the cytosol. RXN-18693, encoded by (Ecto_sp3_F_contig2729_8150_1) or (Ecto_sp3_F_contig174_4791_1).
- cyclic pyranopterin phosphate + 2 a thiocarboxylated [SAMP] C-terminal glycine + H2O -> 2 a [SAMP] C-terminal glycine + molybdopterin + 4 H+ in the cytosol. RXN-18694, encoded by Ecto_sp3_F_contig539_13081_1.
Subsystem: protein SAMPylation and SAMP-mediated thiolation

- an [E2 NEDD8-conjugating enzyme]-S-[NEDD8-protein]-yl-L-cysteine + a [cullin]-L-lysine -> an [E2 NEDD8-conjugating enzyme]-L-cysteine + a [cullin]-N6-[NEDD8-protein]-yl-L-lysine + H+ in the cytosol. RXN-18740, encoded by Ecto_sp3_F_contig3670_10208_1.
- an [E1 NEDD8-activating enzyme]-L-cysteine + a [NEDD8] C-terminal glycine + ATP -> an [E1 NEDD8-activating enzyme]-S-[NEDD8 protein]-yl-L-cysteine + AMP + diphosphate in the cytosol. NEDD8 activating enzyme, encoded by (Ecto_sp3_F_contig8115_16306_1) or (Ecto_sp3_F_contig5056_12579_1).
Subsystem: protein NEDDylation

- 2 hydroquinone + dioxygen -> 2 1,4-benzoquinone + 2 H2O in the cytosol. Hydroquinone:oxygen oxidoreductase, encoded by (Ecto_sp3_F_contig152_3642_1) or (Ecto_sp3_F_contig5681_13516_1).
Subsystem: firefly bioluminescence

- S-sulfanylglutathione + sulfite + H+ -> glutathione + thiosulfate in the cytosol. thiosulfate sulfurtransferase, encoded by (Ecto_sp3_F_contig149_3467_1) or (Ecto_sp3_F_contig3425_9741_1) or (Ecto_sp3_F_contig11872_1534_1) or (Ecto_sp3_F_contig1281_2205_1) or (Ecto_sp3_F_contig1979_5833_1) or (Ecto_sp3_F_contig46758_11937_1) or (Ecto_sp3_F_contig560_13395_1 and Ecto_sp3_F_contig560_13394_1).
- sulfite + dioxygen + H2O -> hydrogen peroxide + sulfate in the cytosol. Sulfite:oxygen oxidoreductase, encoded by (Ecto_sp3_F_contig557_13338_1) or (Ecto_sp3_F_contig33202_9536_1 and Ecto_sp3_F_contig11425_1213_1) or (Ecto_sp3_F_contig11425_1213_1) or (Ecto_sp3_F_contig18045_5107_1).
Subsystem: sulfide oxidation IV (metazoa)

- pyridin-1-ium-3,5-bisthiocarboxylate mononucleotide + Ni2+ -> pyridin-1-ium-3-thioamide-5-thiocarboxylate mononucleotide Ni pincer complex + 2 H+ in the cytosol. RXN-19051, encoded by Ecto_sp3_F_contig4664_11915_1.
Subsystem: nickel cofactor biosynthesis

- 3,4-didehydrorhodopin -> myxocoxanthin in the cytosol. RXN-19178, encoded by Ecto_sp3_F_contig905_17223_1.
Subsystem: flexixanthin biosynthesis

- 2 cob(II)alamin-[corrinoid adenosyltranferase] + a [reduced flavoprotein] -> 2 H+ + 2 cob(I)alamin-[corrinoid adenosyltranferase] + an [oxidized flavoprotein] in the cytosol. RXN-19334, no gene assigned.
- 2 cob(I)alamin + an [oxidized flavoprotein] + 2 H+ -> 2 cob(II)alamin + a [reduced flavoprotein] in the cytosol. RXN-19341, no gene assigned.
Subsystem: adenosylcobalamin salvage from cobalamin

- a [reduced flavoprotein] + 2 [corrinoid adenosyltranferase]-cob(II)inamide -> an [oxidized flavoprotein] + 2 H+ + 2 [corrinoid adenosyltranferase]-cob(I)inamide in the cytosol. RXN-19338, no gene assigned.
Subsystem: adenosylcobinamideGDP salvage from cobinamide II

- a [reduced flavoprotein] + 2 [corrinoid adenosyltranferase]-cob(II)inamide -> an [oxidized flavoprotein] + 2 H+ + 2 [corrinoid adenosyltranferase]-cob(I)inamide in the cytosol. RXN-19338, no gene assigned.
Subsystem: adenosylcobinamide-GDP salvage from cobinamide I

- a 1-acyl,2-oleoyl-sn-glycerol + CDP-choline -> a 1-acyl-2-oleoyl-sn-glycero-3-phosphocholine + CMP + H+ in the cytosol. diacylglycerol cholinephosphotransferase, encoded by (Ecto_sp3_F_contig9864_17905_1) or (Ecto_sp3_F_contig2544_7660_1) or (Ecto_sp3_F_contig14985_3516_1) or (Ecto_sp3_F_contig2911_8629_1) or (Ecto_sp3_F_contig9864_17905_1 and Ecto_sp3_F_contig2544_7660_1).
Subsystem: ricinoleate biosynthesis

- an apo-[aryl-carrier protein] + CoA -> adenosine 3',5'-bisphosphate + a holo-[aryl-carrier protein] + H+ in the cytosol. holo-[acyl-carrier-protein] synthase, encoded by (Ecto_sp3_F_contig580_13701_1) or (Ecto_sp3_F_contig272_8136_1) or (Ecto_sp3_F_contig272_8135_1).
Subsystem: petrobactin biosynthesis

- S-(6-hydroxy-4-methylhexan-4-yl)-L-cysteine + H2O -> 3-methyl-3-sulfanylhexan-1-ol + pyruvate + ammonium in the cytosol. RXN-19544, encoded by (Ecto_sp3_F_contig1989_5870_1) or (Ecto_sp3_F_contig644_14504_1) or (Ecto_sp3_F_contig1708_4652_1) or (Ecto_sp3_F_contig5717_13568_1) or (Ecto_sp3_F_contig7620_15786_1).
Subsystem: S-(6-hydroxy-4-methylhexan-4-yl)-L-cysteinylglycine degradation

- 3-(glutathion-S-yl)-3-methylhexan-1-ol [extracellular] + ATP [cytosol] + H2O [cytosol] -> 3-(glutathion-S-yl)-3-methylhexan-1-ol [cytosol] + ADP [cytosol] + phosphate [cytosol] + H+ [cytosol]. RXN-19605, encoded by (Ecto_sp3_F_contig7884_16041_1) or (Ecto_sp3_F_contig35101_9914_1).
Subsystem: S-(6-hydroxy-4-methylhexan-4-yl)-L-cysteinylglycine biosynthesis

- (S)-2-aminobutanoate + ATP + L-glutamate -> γ-L-glutamyl-(S)-2-aminobutanoate + ADP + phosphate + H+ in the cytosol. RXN-20400, encoded by (Ecto_sp3_F_contig3578_10028_1) or (Ecto_sp3_F_contig2077_6206_1) or (Ecto_sp3_F_contig16780_4512_1 and Ecto_sp3_F_contig2077_6206_1) or (Ecto_sp3_F_contig16780_4512_1 and Ecto_sp3_F_contig2077_6206_1 and Ecto_sp3_F_contig3578_10028_1).
- glycine + γ-L-glutamyl-(S)-2-aminobutanoate + ATP -> ophthalmate + ADP + phosphate + H+ in the cytosol. RXN-20401, encoded by (Ecto_sp3_F_contig4525_11679_1) or (Ecto_sp3_F_contig4851_12262_1).
Subsystem: ophthalmate biosynthesis

- malonyl-CoA + a holo [BryU acyl-carrier protein] -> CoA + a malonyl-[BryU acyl-carrier protein] in the cytosol. RXN-20481, encoded by (Ecto_sp3_F_contig249_7500_1) or (Ecto_sp3_F_contig5475_13200_1).
- malonyl-CoA + a holo [BryP acyl-carrier protein] -> a malonyl-[BryP acyl-carrier protein] + CoA in the cytosol. RXN-20482, encoded by (Ecto_sp3_F_contig249_7500_1) or (Ecto_sp3_F_contig5475_13200_1).
Subsystem: bryostatin biosynthesis

- malonyl-CoA + a holo [PedD acyl-carrier protein] -> CoA + a malonyl-[PedD acyl-carrier protein] in the cytosol. RXN-20490, encoded by (Ecto_sp3_F_contig249_7500_1) or (Ecto_sp3_F_contig5475_13200_1).
- malonyl-CoA + a holo [PedN acyl-carrier protein] -> CoA + a malonyl[PedN acyl-carrier protein] in the cytosol. RXN-20498, encoded by (Ecto_sp3_F_contig249_7500_1) or (Ecto_sp3_F_contig5475_13200_1).
Subsystem: pederin biosynthesis

- a (2'R)-2'-hydroxy-phytoceramide + H2O -> a phytosphingosine + a (2R)-2-hydroxy even numbered straight chain 2,3,4-saturated fatty acid in the cytosol. RXN-20504, encoded by Ecto_sp3_F_contig834_16536_1.
Subsystem: ceramide degradation by alpha-oxidation

- anandamide + dioxygen -> (15S)-hydroperoxyanandamide in the cytosol. RXN-20575, encoded by Ecto_sp3_F_contig1167_1401_1 and Ecto_sp3_F_contig2550_7685_1 and Ecto_sp3_F_contig1533_3721_1.
Subsystem: anandamide lipoxygenation

- keto-D-fructose + L-lysine -> N6-(D-glucosyl)-L-lysine + H2O in the cytosol. RXN-20900, no gene assigned.
Subsystem: fructosyllysine and glucosyllysine metabolism

- arsenous acid + 3 glutathione -> arsenic triglutathione + 3 H2O in the cytosol. RXN-21019, no gene assigned.
Subsystem: arsenite methylation (bacterial)

- chlorophyllide a2 + phytyl diphosphate + H+ <-> chlorophyll a2 + diphosphate in the cytosol. RXN-21286, encoded by Ecto_sp3_F_contig3203_9296_1.
Subsystem: chlorophyll a2 biosynthesis

- chlorophyllide b2 + phytyl diphosphate + 2 H+ -> chlorophyll b2 + diphosphate in the cytosol. RXN-21291, encoded by (Ecto_sp3_F_contig3203_9296_1) or (Ecto_sp3_F_contig3095_9041_1).
Subsystem: chlorophyll b2 biosynthesis

- ATP + 5-deoxy-D-ribose -> ADP + 5-deoxy-α-D-ribose 1-phosphate + H+ in the cytosol. RXN-21317, encoded by Ecto_sp3_F_contig3638_10149_1.
- 5-deoxy-α-D-ribose 1-phosphate <-> 5-deoxy-D-ribulose 1-phosphate in the cytosol. RXN-21315, encoded by (Ecto_sp3_F_contig7085_15180_1) or (Ecto_sp3_F_contig3638_10149_1).
Subsystem: 5'-deoxyadenosine degradation II

- dehydroascorbate + H2O -> 2,3-didehydro-L-gulonate in the cytosol. L-Dehydroascorbate lactonohydrolase, no gene assigned.
Subsystem: L-ascorbate degradation V

- L-cysteine + a [bis(guanylyl molybdopterin) cofactor chaperone]-L-cysteine -> L-alanine + a [bis(guanylyl molybdopterin) cofactor chaperone]-S-sulfanyl-L-cysteine in the cytosol. IscS, encoded by (Ecto_sp3_F_contig653_14586_1) or (Ecto_sp3_F_contig5648_13468_1) or (Ecto_sp3_F_contig175_4837_1) or (Ecto_sp3_F_contig175_4837_1 and Ecto_sp3_F_contig55294_13281_1) or (Ecto_sp3_F_contig55294_13281_1) or (Ecto_sp3_F_contig5593_13384_1) or (Ecto_sp3_F_contig3300_9498_1).
Subsystem: bis(guanylyl molybdopterin) cofactor sulfurylation

- an O-(long-chain-acyl)-L-carnitine + CoA -> a long-chain fatty acyl-CoA + L-carnitine in the cytosol. RXN-21778, encoded by (Ecto_sp3_F_contig2980_8784_1) or (Ecto_sp3_F_contig4323_11337_1) or (Ecto_sp3_F_contig2753_8229_1).
- a long-chain fatty acyl-CoA + L-carnitine -> an O-(long-chain-acyl)-L-carnitine + CoA in the cytosol. RXN-9918, encoded by (Ecto_sp3_F_contig2980_8784_1) or (Ecto_sp3_F_contig4323_11337_1) or (Ecto_sp3_F_contig2753_8229_1).
Subsystem: mitochondrial L-carnitine shuttle

- UDP-α-D-galactose + α-D-GalNAc-(1→3)-α-D-GlcNAc-PP-Und -> UDP + β-D-Gal-(1→3)-α-D-GalNAc-(1→3)-α-D-GlcNAc-PP-Und + H+ in the cytosol. RXN-21887, encoded by (Ecto_sp3_F_contig8703_16882_1) or (Ecto_sp3_F_contig8353_16547_1) or (Ecto_sp3_F_contig8841_17010_1) or (Ecto_sp3_F_contig6648_14714_1 and Ecto_sp3_F_contig8841_17010_1 and Ecto_sp3_F_contig5609_13409_1 and Ecto_sp3_F_contig3618_10111_1 and Ecto_sp3_F_contig13854_2837_1 and Ecto_sp3_F_contig5720_13572_1 and Ecto_sp3_F_contig8353_16547_1) or (Ecto_sp3_F_contig6648_14714_1 and Ecto_sp3_F_contig8841_17010_1 and Ecto_sp3_F_contig5609_13409_1 and Ecto_sp3_F_contig3618_10111_1 and Ecto_sp3_F_contig5720_13572_1) or (Ecto_sp3_F_contig9884_17920_1) or (Ecto_sp3_F_contig5720_13572_1) or (Ecto_sp3_F_contig6648_14714_1) or (Ecto_sp3_F_contig3618_10111_1) or (Ecto_sp3_F_contig5609_13409_1) or (Ecto_sp3_F_contig13854_2837_1).
Subsystem: Salmonella enterica serotype O:13 O antigen biosynthesis

- H2O [cytosol] + ATP [cytosol] + arsenic-phytochelatin 3 [cytosol] -> arsenic-phytochelatin 3 [extracellular] + phosphate [cytosol] + H+ [cytosol] + ADP [cytosol]. RXN-22341, encoded by (Ecto_sp3_F_contig7884_16041_1) or (Ecto_sp3_F_contig35101_9914_1).
- arsenate + glutathione + a reduced glutaredoxin + 2 H+ -> arsenous acid + a [glutaredoxin]-glutathione disulfide + H2O in the cytosol. arsenate reductase (glutaredoxin), encoded by (Ecto_sp3_F_contig263_7911_1) or (Ecto_sp3_F_contig6265_14302_1).
Subsystem: arsenic detoxification (plants)

- 2-amino-2'-deoxy-N6-[(2S)-succino]adenylate -> dZMP + fumarate in the cytosol. RXN-22497, encoded by (Ecto_sp3_F_contig4144_11036_1) or (Ecto_sp3_F_contig6699_14761_1) or (Ecto_sp3_F_contig3775_10381_1).
- ATP + dZMP -> dZDP + ADP in the cytosol. RXN-22498, encoded by (Ecto_sp3_F_contig458_11753_1) or (Ecto_sp3_F_contig1766_4916_1).
Subsystem: dZTP biosynthesis

- L-cysteine + fumarate -> S-(2-succinyl)-L-cysteine in the cytosol. RXN-22606, no gene assigned.
Subsystem: S-(2-succinyl)-L-cysteine degradation

- crotonate + a soluble [acyl-carrier protein] + ATP -> a crotonyl-[acp] + AMP + diphosphate in the cytosol. medium-chain fatty acid-CoA ligase, encoded by Ecto_sp3_F_contig10023_121_1.
- (3R)-3-isocyanylbutanoate + a soluble [acyl-carrier protein] + ATP -> a (3R)-3-isocyanylbutanoyl-[acp] + AMP + diphosphate in the cytosol. medium-chain fatty acid-CoA ligase, encoded by Ecto_sp3_F_contig10023_121_1.
Subsystem: (3R)-N-[(2S)-1-hydroxy-6-[(3R)-3-isocyanobutanamido]hexan-2-yl]-3-isocyanobutanamide biosynthesis

- L-cysteine + a [TusA]-L-cysteine -> L-alanine + a [TusA sulfur-carrier protein]-S-sulfanyl-L-cysteine in the cytosol. RXN-22700, encoded by (Ecto_sp3_F_contig175_4837_1) or (Ecto_sp3_F_contig5648_13468_1) or (Ecto_sp3_F_contig653_14586_1) or (Ecto_sp3_F_contig5593_13384_1) or (Ecto_sp3_F_contig175_4837_1 and Ecto_sp3_F_contig55294_13281_1) or (Ecto_sp3_F_contig55294_13281_1) or (Ecto_sp3_F_contig3300_9498_1).
- a uridine34 in tRNA + a [tRNA-uridine 2-sulfurtransferase]-S-sulfanyl-L-cysteine + ATP + a reduced two electron carrier -> a 2-thiouridine34 in tRNA + a [tRNA-uridine 2-sulfurtransferase]-L-cysteine + AMP + diphosphate + an oxidized electron carrier + H+ in the cytosol. RXN0-2023, encoded by (Ecto_sp3_F_contig2729_8150_1) or (Ecto_sp3_F_contig174_4791_1).
Subsystem: tRNA-uridine 2-thiolation and selenation (bacteria)

- 3-oxopropanoate + CoA + NAD+ -> acetyl-CoA + CO2 + NADH in the cytosol. 3-Oxopropanoate:NAD+ oxidoreductase (decarboxylating,, encoded by (Ecto_sp3_F_contig4743_12064_1) or (Ecto_sp3_F_contig8079_16257_1) or (Ecto_sp3_F_contig265_7951_1 and Ecto_sp3_F_contig22399_6768_1) or (Ecto_sp3_F_contig265_7951_1) or (Ecto_sp3_F_contig22399_6768_1).
Subsystem: beta-alanine degradation I

- 3-oxopropanoate + CoA + NAD+ -> acetyl-CoA + CO2 + NADH in the cytosol. 3-Oxopropanoate:NAD+ oxidoreductase (decarboxylating,, encoded by (Ecto_sp3_F_contig4743_12064_1) or (Ecto_sp3_F_contig8079_16257_1) or (Ecto_sp3_F_contig265_7951_1 and Ecto_sp3_F_contig22399_6768_1) or (Ecto_sp3_F_contig265_7951_1) or (Ecto_sp3_F_contig22399_6768_1).
- 3-hydroxypropanoyl-CoA + H2O -> H+ + 3-hydroxypropanoate + CoA in the cytosol. rxn02261, encoded by (Ecto_sp3_F_contig6274_14315_1) or (Ecto_sp3_F_contig6268_14305_1).
Subsystem: propanoyl-CoA degradation II

- 3-oxopropanoate + CoA + NAD+ -> acetyl-CoA + CO2 + NADH in the cytosol. 3-Oxopropanoate:NAD+ oxidoreductase (decarboxylating,, encoded by (Ecto_sp3_F_contig4743_12064_1) or (Ecto_sp3_F_contig8079_16257_1) or (Ecto_sp3_F_contig265_7951_1 and Ecto_sp3_F_contig22399_6768_1) or (Ecto_sp3_F_contig265_7951_1) or (Ecto_sp3_F_contig22399_6768_1).
Subsystem: beta-alanine degradation II

- formaldehyde + glutathione -> S-(hydroxymethyl)glutathione in the cytosol. S-(hydroxymethyl)glutathione synthase, no gene assigned.
Subsystem: formaldehyde oxidation II (glutathione-dependent)

- isoliquiritigenin -> (2S)-liquiritigenin in the cytosol. flavanone lyase (decyclizing), encoded by (Ecto_sp3_F_contig2222_6714_1) or (Ecto_sp3_F_contig5490_13229_1) or (Ecto_sp3_F_contig5490_13229_1 and Ecto_sp3_F_contig2222_6714_1) or (Ecto_sp3_F_contig705_15145_1).
Subsystem: echinatin biosynthesis

- isoliquiritigenin -> (2S)-liquiritigenin in the cytosol. flavanone lyase (decyclizing), encoded by (Ecto_sp3_F_contig2222_6714_1) or (Ecto_sp3_F_contig5490_13229_1) or (Ecto_sp3_F_contig5490_13229_1 and Ecto_sp3_F_contig2222_6714_1) or (Ecto_sp3_F_contig705_15145_1).
Subsystem: isoflavonoid biosynthesis I

- L-canavanine + H2O -> H+ + L-canaline + urea in the cytosol. RXN-34, encoded by (Ecto_sp3_F_contig2159_6488_1) or (Ecto_sp3_F_contig714_15237_1) or (Ecto_sp3_F_contig55027_13246_1) or (Ecto_sp3_F_contig2147_6451_1).
Subsystem: canavanine degradation

- a tetrahydrofolate + H2O -> L-glutamate + 5,6,7,8-tetrahydrofolate in the cytosol. Folatepolyglutamate(n), encoded by Ecto_sp3_F_contig146_3303_1.
Subsystem: glutamate removal from folates

- a long-chain fatty alcohol + dioxygen -> a long-chain fatty aldehyde + hydrogen peroxide in the cytosol. RXN-4444, encoded by (Ecto_sp3_F_contig7471_15616_1 and Ecto_sp3_F_contig6294_14331_1) or (Ecto_sp3_F_contig14641_3332_1) or (Ecto_sp3_F_contig7471_15616_1) or (Ecto_sp3_F_contig339_9673_1).
Subsystem: alkane oxidation

- chlorophyllide a2 + NADPH + H+ -> chlorophyllide a + NADP+ in the cytosol. chlorophyllide-a:NADP+ oxidoreductase, encoded by Ecto_sp3_F_contig12748_2163_1.
- chlorophyllide a + phytyl diphosphate + H+ <-> chlorophyll a + diphosphate in the cytosol. chlorophyllide-a:phytyl-diphosphate phytyltransferase, encoded by Ecto_sp3_F_contig3203_9296_1.
Subsystem: chlorophyll a biosynthesis I

- chlorophyllide a2 + NADPH + H+ -> chlorophyllide a + NADP+ in the cytosol. chlorophyllide-a:NADP+ oxidoreductase, encoded by Ecto_sp3_F_contig12748_2163_1.
Subsystem: bacteriochlorophyll e biosynthesis

- chlorophyllide a2 + NADPH + H+ -> chlorophyllide a + NADP+ in the cytosol. chlorophyllide-a:NADP+ oxidoreductase, encoded by Ecto_sp3_F_contig12748_2163_1.
Subsystem: bacteriochlorophyll d biosynthesis

- chlorophyllide a2 + NADPH + H+ -> chlorophyllide a + NADP+ in the cytosol. chlorophyllide-a:NADP+ oxidoreductase, encoded by Ecto_sp3_F_contig12748_2163_1.
- bacteriochlorophyllide a + geranylgeranyl diphosphate + H+ -> geranylgeranyl bacteriochlorophyllide a + diphosphate in the cytosol. RXN-8788, encoded by Ecto_sp3_F_contig3203_9296_1.
Subsystem: bacteriochlorophyll a biosynthesis

- chlorophyllide a2 + NADPH + H+ -> chlorophyllide a + NADP+ in the cytosol. chlorophyllide-a:NADP+ oxidoreductase, encoded by Ecto_sp3_F_contig12748_2163_1.
Subsystem: bacteriochlorophyll c biosynthesis

- chlorophyllide a2 + NADPH + H+ -> chlorophyllide a + NADP+ in the cytosol. chlorophyllide-a:NADP+ oxidoreductase, encoded by Ecto_sp3_F_contig12748_2163_1.
- H+ + chlorophyllide a + geranylgeranyl diphosphate -> geranylgeranyl chlorophyll a + diphosphate in the cytosol. RXN-7663, encoded by (Ecto_sp3_F_contig3203_9296_1) or (Ecto_sp3_F_contig3095_9041_1).
Subsystem: chlorophyll a biosynthesis II

- a 1,2-diacyl-sn-glycerol + CDP-choline <-> a phosphatidylcholine + CMP + H+ in the cytosol. diacylglycerol cholinephosphotransferase, encoded by (Ecto_sp3_F_contig9864_17905_1 and Ecto_sp3_F_contig2544_7660_1) or (Ecto_sp3_F_contig9864_17905_1) or (Ecto_sp3_F_contig2544_7660_1) or (Ecto_sp3_F_contig14985_3516_1) or (Ecto_sp3_F_contig2911_8629_1).
Subsystem: phosphatidylcholine resynthesis via glycerophosphocholine

- a 1,2-diacyl-sn-glycerol + CDP-choline <-> a phosphatidylcholine + CMP + H+ in the cytosol. diacylglycerol cholinephosphotransferase, encoded by (Ecto_sp3_F_contig9864_17905_1 and Ecto_sp3_F_contig2544_7660_1) or (Ecto_sp3_F_contig9864_17905_1) or (Ecto_sp3_F_contig2544_7660_1) or (Ecto_sp3_F_contig14985_3516_1) or (Ecto_sp3_F_contig2911_8629_1).
Subsystem: diacylglycerol biosynthesis (PUFA enrichment in oilseed)

- β-nicotinamide D-ribonucleotide + H2O -> 1-(β-D ribofuranosyl)nicotinamide + phosphate in the cytosol. Nicotinamide ribonucleotide phosphohydrolase, encoded by (Ecto_sp3_F_contig10990_877_1) or (Ecto_sp3_F_contig5220_12825_1) or (Ecto_sp3_F_contig39968_10769_1) or (Ecto_sp3_F_contig1047_479_1) or (Ecto_sp3_F_contig5520_13272_1) or (Ecto_sp3_F_contig27984_8342_1 and Ecto_sp3_F_contig8900_17072_1) or (Ecto_sp3_F_contig1006_155_1) or (Ecto_sp3_F_contig44_11456_1).
Subsystem: NAD salvage pathway III (to nicotinamide riboside)

- spermine + dioxygen + H2O -> spermidine + 3-aminopropanal + hydrogen peroxide in the cytosol. poylamine oxidase, encoded by (Ecto_sp3_F_contig13087_2363_1) or (Ecto_sp3_F_contig211_6325_1).
- 3-aminopropanal + NAD(P)+ + H2O -> β-alanine + NAD(P)H + 2 H+ in the cytosol. beta-Aminopropion aldehyde:NAD+ oxidoreductase, encoded by (Ecto_sp3_F_contig7213_15342_1) or (Ecto_sp3_F_contig7135_15231_1).
Subsystem: beta-alanine biosynthesis IV

- 3-aminopropanal + NAD(P)+ + H2O -> β-alanine + NAD(P)H + 2 H+ in the cytosol. beta-Aminopropion aldehyde:NAD+ oxidoreductase, encoded by (Ecto_sp3_F_contig7213_15342_1) or (Ecto_sp3_F_contig7135_15231_1).
Subsystem: beta-alanine biosynthesis I

- 3-hydroxypropanoyl-CoA + H2O -> H+ + 3-hydroxypropanoate + CoA in the cytosol. rxn02261, encoded by (Ecto_sp3_F_contig6274_14315_1) or (Ecto_sp3_F_contig6268_14305_1).
- 3-oxopropanoate + CoA + NAD(P)+ -> acetyl-CoA + CO2 + NAD(P)H in the cytosol. 3-Oxopropanoate:NAD+ oxidoreductase (decarboxylating,, encoded by (Ecto_sp3_F_contig4743_12064_1) or (Ecto_sp3_F_contig265_7951_1 and Ecto_sp3_F_contig22399_6768_1) or (Ecto_sp3_F_contig8079_16257_1) or (Ecto_sp3_F_contig22399_6768_1) or (Ecto_sp3_F_contig265_7951_1).
Subsystem: acrylate degradation

- 4-aminobutanal <-> 1-pyrroline + H2O in the cytosol. rxn05118, no gene assigned.
Subsystem: putrescine degradation IV

- 2-oxosuccinamate + H2O -> oxaloacetate + ammonium in the cytosol. 2-Oxosuccinamate amidohydrolase, encoded by (Ecto_sp3_F_contig46_11798_1) or (Ecto_sp3_F_contig5337_12996_1) or (Ecto_sp3_F_contig2974_8767_1).
Subsystem: L-asparagine degradation II

- benzoyl-CoA + benzyl alcohol -> benzylbenzoate + CoA in the cytosol. benzoyl-CoA:benzyl alcohol O-benzoyltransferase, encoded by Ecto_sp3_F_contig11326_1146_1.
Subsystem: salicortin biosynthesis

- benzoyl-CoA + benzyl alcohol -> benzylbenzoate + CoA in the cytosol. benzoyl-CoA:benzyl alcohol O-benzoyltransferase, encoded by Ecto_sp3_F_contig11326_1146_1.
Subsystem: benzoate biosynthesis I (CoA-dependent, beta-oxidative)

- benzoyl-CoA + benzyl alcohol -> benzylbenzoate + CoA in the cytosol. benzoyl-CoA:benzyl alcohol O-benzoyltransferase, encoded by Ecto_sp3_F_contig11326_1146_1.
Subsystem: volatile benzenoid biosynthesis I (ester formation)

- benzoyl-CoA + benzyl alcohol -> benzylbenzoate + CoA in the cytosol. benzoyl-CoA:benzyl alcohol O-benzoyltransferase, encoded by Ecto_sp3_F_contig11326_1146_1.
Subsystem: volatile esters biosynthesis (during fruit ripening)

- 9'-cis-neoxanthin + dioxygen -> 2-cis,4-trans-xanthoxin + (3S,5R,6R)-3,5-dihydroxy-6,7-didehydro-5,6-dihydro-12'-apo-β-caroten-12'-al in the cytosol. 9-cis-epoxycarotenoid dioxygenase, encoded by (Ecto_sp3_F_contig1742_4807_1 and Ecto_sp3_F_contig3373_9636_1) or (Ecto_sp3_F_contig8476_16665_1) or (Ecto_sp3_F_contig8476_16665_1 and Ecto_sp3_F_contig1742_4807_1 and Ecto_sp3_F_contig3373_9636_1) or (Ecto_sp3_F_contig1742_4807_1) or (Ecto_sp3_F_contig3373_9636_1).
Subsystem: abscisic acid biosynthesis

- cathasterone + dioxygen + a reduced [NADPH-hemoprotein reductase] -> teasterone + H2O + an oxidized [NADPH-hemoprotein reductase] in the cytosol. RXN-716, encoded by Ecto_sp3_F_contig11844_1516_1.
- 6-deoxocathasterone + dioxygen + a reduced [NADPH-hemoprotein reductase] -> 6-deoxoteasterone + H2O + an oxidized [NADPH-hemoprotein reductase] in the cytosol. 6-Deoxocathasterone:brassinosteroid C23alpha-hydroxylase, encoded by Ecto_sp3_F_contig11844_1516_1.
Subsystem: brassinolide biosynthesis I

- S-adenosyl-L-methionine + a [phospholipid]-oleate -> a [phospholipid]-9,10-methyleneoctadecanoate + S-adenosyl-L-homocysteine + H+ in the cytosol. RXN-7421, encoded by Ecto_sp3_F_contig1522_3654_1.
Subsystem: sterculate biosynthesis

- D-glucopyranose 6-phosphate + ADP-α-D-glucose -> α,α-trehalose 6-phosphate + ADP + H+ in the cytosol. RXN-761, encoded by (Ecto_sp3_F_contig27374_8174_1 and Ecto_sp3_F_contig27934_8331_1) or (Ecto_sp3_F_contig18655_5376_1) or (Ecto_sp3_F_contig27934_8331_1) or (Ecto_sp3_F_contig27374_8174_1) or (Ecto_sp3_F_contig27374_8174_1 and Ecto_sp3_F_contig18655_5376_1 and Ecto_sp3_F_contig27934_8331_1) or (Ecto_sp3_F_contig18885_5457_1) or (Ecto_sp3_F_contig13801_2809_1).
- α,α-trehalose 6-phosphate + H2O -> α,α-trehalose + phosphate in the cytosol. Trehalose-6-phosphate phosphohydrolase, encoded by (Ecto_sp3_F_contig14276_3120_1) or (Ecto_sp3_F_contig27374_8174_1) or (Ecto_sp3_F_contig8038_16214_1) or (Ecto_sp3_F_contig18885_5457_1 and Ecto_sp3_F_contig2518_7592_1) or (Ecto_sp3_F_contig2154_6473_1) or (Ecto_sp3_F_contig14102_3028_1) or (Ecto_sp3_F_contig13801_2809_1) or (Ecto_sp3_F_contig18655_5376_1) or (Ecto_sp3_F_contig4463_11572_1) or (Ecto_sp3_F_contig899_17157_1) or (Ecto_sp3_F_contig18885_5457_1) or (Ecto_sp3_F_contig27374_8174_1 and Ecto_sp3_F_contig27934_8331_1) or (Ecto_sp3_F_contig27374_8174_1 and Ecto_sp3_F_contig18655_5376_1 and Ecto_sp3_F_contig27934_8331_1) or (Ecto_sp3_F_contig9036_17210_1) or (Ecto_sp3_F_contig27934_8331_1) or (Ecto_sp3_F_contig3168_9210_1) or (Ecto_sp3_F_contig16295_4256_1) or (Ecto_sp3_F_contig4463_11572_1 and Ecto_sp3_F_contig899_17157_1) or (Ecto_sp3_F_contig2518_7592_1).
Subsystem: trehalose biosynthesis II

- pinocembrin chalcone -> H+ + (2S)-pinocembrin in the cytosol. flavanone lyase (decyclizing), encoded by (Ecto_sp3_F_contig2222_6714_1) or (Ecto_sp3_F_contig5490_13229_1) or (Ecto_sp3_F_contig5490_13229_1 and Ecto_sp3_F_contig2222_6714_1) or (Ecto_sp3_F_contig705_15145_1).
Subsystem: pinobanksin biosynthesis

- chlorophyllide b + phytyl diphosphate + 2 H+ -> chlorophyll b + diphosphate in the cytosol. RXN-7674, encoded by Ecto_sp3_F_contig3203_9296_1.
- chlorophyllide a + phytyl diphosphate + H+ <-> chlorophyll a + diphosphate in the cytosol. chlorophyllide-a:phytyl-diphosphate phytyltransferase, encoded by Ecto_sp3_F_contig3203_9296_1.
Subsystem: chlorophyll cycle

- GDP-α-D-mannose -> GDP-β-L-gulose in the cytosol. GDP-mannose 3,5-epimerase, encoded by (Ecto_sp3_F_contig373_10315_1) or (Ecto_sp3_F_contig1553_3844_1).
Subsystem: L-ascorbate biosynthesis II (L-gulose pathway)

- GDP-α-D-mannose -> GDP-β-L-galactose in the cytosol. GDP-mannose 3,5-epimerase, encoded by (Ecto_sp3_F_contig373_10315_1) or (Ecto_sp3_F_contig1553_3844_1).
- GDP-β-L-galactose + α-D-mannose 1-phosphate -> GDP-α-D-mannose + β-L-galactose 1-phosphate in the cytosol. RXN4FS-12, encoded by Ecto_sp3_F_contig368_10227_1.
Subsystem: VTC2 cycle

- GDP-α-D-mannose -> GDP-β-L-galactose in the cytosol. GDP-mannose 3,5-epimerase, encoded by (Ecto_sp3_F_contig373_10315_1) or (Ecto_sp3_F_contig1553_3844_1).
Subsystem: GDP-L-galactose biosynthesis

- GDP-α-D-mannose -> GDP-β-L-galactose in the cytosol. GDP-mannose 3,5-epimerase, encoded by (Ecto_sp3_F_contig373_10315_1) or (Ecto_sp3_F_contig1553_3844_1).
- GDP-β-L-galactose + α-D-glucopyranose 1-phosphate -> GDP-α-D-glucose + β-L-galactose 1-phosphate in the cytosol. RXN4FS-13, encoded by Ecto_sp3_F_contig368_10227_1.
Subsystem: extended VTC2 cycle

- a fatty acyl-[acyl-carrier protein] + H2O -> a fatty acid + a soluble [acyl-carrier protein] + H+ in the cytosol. myristoyl-[acyl-carrier-protein] hydrolase, encoded by (Ecto_sp3_F_contig10274_331_1) or (Ecto_sp3_F_contig12447_1949_1) or (Ecto_sp3_F_contig5475_13200_1) or (Ecto_sp3_F_contig5475_13200_1 and Ecto_sp3_F_contig12447_1949_1).
Subsystem: acyl-[acyl-carrier protein] thioesterase pathway

- a long-chain fatty acid + CoA + ATP -> a long-chain fatty acyl-CoA + diphosphate + AMP in the cytosol. Palmitate:CoA ligase (AMP-forming), encoded by (Ecto_sp3_F_contig10262_319_1) or (Ecto_sp3_F_contig17_4604_1) or (Ecto_sp3_F_contig10789_728_1) or (Ecto_sp3_F_contig10023_121_1) or (Ecto_sp3_F_contig3666_10203_1) or (Ecto_sp3_F_contig3947_10682_1) or (Ecto_sp3_F_contig19014_5510_1) or (Ecto_sp3_F_contig3546_9978_1) or (Ecto_sp3_F_contig3947_10682_1 and Ecto_sp3_F_contig18994_5499_1) or (Ecto_sp3_F_contig18994_5499_1).
Subsystem: long-chain fatty acid activation

- a long-chain fatty acid + CoA + ATP -> a long-chain fatty acyl-CoA + diphosphate + AMP in the cytosol. Palmitate:CoA ligase (AMP-forming), encoded by (Ecto_sp3_F_contig10262_319_1) or (Ecto_sp3_F_contig17_4604_1) or (Ecto_sp3_F_contig10789_728_1) or (Ecto_sp3_F_contig10023_121_1) or (Ecto_sp3_F_contig3666_10203_1) or (Ecto_sp3_F_contig3947_10682_1) or (Ecto_sp3_F_contig19014_5510_1) or (Ecto_sp3_F_contig3546_9978_1) or (Ecto_sp3_F_contig3947_10682_1 and Ecto_sp3_F_contig18994_5499_1) or (Ecto_sp3_F_contig18994_5499_1).
Subsystem: alkane biosynthesis II

- violaxanthin -> capsorubin in the cytosol. violaxanthin-capsorubin isomerase (ketone-forming), encoded by (Ecto_sp3_F_contig164_4312_1) or (Ecto_sp3_F_contig905_17223_1).
- antheraxanthin -> capsanthin in the cytosol. antheraxanthin-capsanthin isomerase (ketone-forming), encoded by (Ecto_sp3_F_contig164_4312_1) or (Ecto_sp3_F_contig905_17223_1).
Subsystem: capsanthin and capsorubin biosynthesis

- δ-carotene -> ε-carotene in the cytosol. rxn07631, encoded by Ecto_sp3_F_contig905_17223_1.
Subsystem: lactucaxanthin biosynthesis

- a CDP-diacylglycerol + a phosphatidylglycerol -> a cardiolipin + CMP + H+ in the cytosol. RXN-8141, encoded by Ecto_sp3_F_contig6188_14203_1.
Subsystem: cardiolipin and phosphatidylethanolamine biosynthesis (Xanthomonas)

- (S)-2-amino-6-oxohexanoate <-> 1-piperideine 6-carboxylate + H2O + H+ in the cytosol. 2-Aminoadipate 6-semialdehyde, no gene assigned.
Subsystem: L-lysine degradation VIII

- (S)-2-amino-6-oxohexanoate <-> 1-piperideine 6-carboxylate + H2O + H+ in the cytosol. 2-Aminoadipate 6-semialdehyde, no gene assigned.
Subsystem: L-lysine degradation IX

- (S)-2-amino-6-oxohexanoate <-> 1-piperideine 6-carboxylate + H2O + H+ in the cytosol. 2-Aminoadipate 6-semialdehyde, no gene assigned.
Subsystem: L-lysine degradation VI